iNJ661 (opencobra/m_model_collection): Cysteine Metabolism
Organism: Mycobacterium tuberculosis H37Rv
7 reactions and 7 genes.
The model file names no subsystems; reactions are grouped by the subsystem or pathway that their identifiers have in BiGG, VMH, KEGG or MetaCyc, so a group may be only a fragment of its pathway.

1. alanyl aminopeptidase (cys-gly), EC 3.4.11.1, 3.4.11.2, 3.4.11.23
   H2O + Cys-Gly → L-Cysteine + Glycine  (cytosol)
   Genes: pepN

2. 3',5'-bisphosphate nucleotidase, EC 3.1.3.7, 3.1.3.97
   H2O + Adenosine 3',5'-bisphosphate → Phosphate + AMP  (cytosol)

3. Sulfate adenyltransferase, EC 2.7.7.4
   H2O + Sulfate + ATP + GTP → Diphosphate + Phosphate + GDP + Adenosine 5'-phosphosulfate  (cytosol)
   Genes: Rv1286 and cysD

4. adenylyl-sulfate kinase, EC 2.7.1.25
   ATP + Adenosine 5'-phosphosulfate → 3'-Phosphoadenylyl sulfate + H+ + ADP  (cytosol)
   Genes: Rv1286 and cysD

5. serine O-acetyltransferase, EC 2.3.1.30
   L-Serine + Acetyl-CoA ⇌ O-Acetyl-L-serine + Coenzyme A  (cytosol)
   Genes: cysE

6. cysteine synthase, EC 2.5.1.47, 2.5.1.65
   Hydrogen sulfide + O-Acetyl-L-serine → Acetate + H+ + L-Cysteine  (cytosol)
   Genes: cysK2 or cysK1 or cysM

7. sulfite reductase (NADPH2), EC 1.8.1.2
   3 H2O + Hydrogen sulfide + 3 Nicotinamide adenine dinucleotide phosphate ⇌ Sulfite + 3 Nicotinamide adenine dinucleotide phosphate - reduced + 5 H+  (cytosol)

Genes: Rv1286, cysD, pepN, cysK2, cysK1, cysM, cysE